One subsystem of PlantCoreMetabolism v1.3.0 (NAMlab/PlantEd), a genome-scale metabolic model of an organism or community that the file does not name: 15 reactions.

1. GLYCINE-AMINOTRANSFERASE-RXN:Glycine aminotransferase, EC 2.6.1.4
   GLYOX + GLT ⇌ 2-KETOGLUTARATE + GLY  (peroxisome)

2. GLYOHMETRANS-RXN:NIL, EC 2.1.2.1
   SER + THF ⇌ GLY + H2O + METHYLENE-THF  (cytoplasm)

3. GLYOHMETRANS-RXN:NIL, EC 2.1.2.1
   SER + THF ⇌ METHYLENE-THF + GLY + H2O  (mitochondrion)

4. GCVMULTI-RXN:NIL
   THF + GLY + NAD → CARBON-DIOXIDE + AMMONIUM + METHYLENE-THF + NADH  (mitochondrion)

5. GLYOHMETRANS-RXN:NIL, EC 2.1.2.1
   THF + SER ⇌ GLY + H2O + METHYLENE-THF  (plastid)

6. GLYCINE-AMINOTRANSFERASE-RXN:Glycine aminotransferase, EC 2.6.1.4
   GLYOX + GLT ⇌ GLY + 2-KETOGLUTARATE  (peroxisome)

7. GLYOHMETRANS-RXN:NIL, EC 2.1.2.1
   SER + THF ⇌ METHYLENE-THF + GLY + H2O  (cytoplasm)

8. GLYOHMETRANS-RXN:NIL, EC 2.1.2.1
   SER + THF ⇌ METHYLENE-THF + GLY + H2O  (mitochondrion)

9. GCVMULTI-RXN:NIL
   THF + GLY + NAD → CARBON-DIOXIDE + AMMONIUM + METHYLENE-THF + NADH  (mitochondrion)

10. GLYOHMETRANS-RXN:NIL, EC 2.1.2.1
   THF + SER ⇌ GLY + METHYLENE-THF + H2O  (plastid)

11. GLYCINE-AMINOTRANSFERASE-RXN:Glycine aminotransferase, EC 2.6.1.4
   GLYOX + GLT ⇌ GLY + 2-KETOGLUTARATE  (peroxisome)

12. GLYOHMETRANS-RXN:NIL, EC 2.1.2.1
   SER + THF ⇌ METHYLENE-THF + GLY + H2O  (cytoplasm)

13. GLYOHMETRANS-RXN:NIL, EC 2.1.2.1
   SER + THF ⇌ METHYLENE-THF + GLY + H2O  (mitochondrion)

14. GCVMULTI-RXN:NIL
   THF + GLY + NAD → CARBON-DIOXIDE + AMMONIUM + METHYLENE-THF + NADH  (mitochondrion)

15. GLYOHMETRANS-RXN:NIL, EC 2.1.2.1
   THF + SER ⇌ GLY + METHYLENE-THF + H2O  (plastid)

Subsystem: photorespiration